1352.14893 (emmamglass/ProbioticsAndWomensHealth): Starch and sucrose metabolism
Organism: an organism or community that the file does not name
16 reactions and 30 genes.
The model file names no subsystems; reactions are grouped by the subsystem or pathway that their identifiers have in BiGG, VMH, KEGG or MetaCyc, so a group may be only a fragment of its pathway.
The model names genes by KEGG entries, such as csh:Closa_0870. These are probably homologs, not this organism's own genes.

1. beta-D-Glucose 1-phosphate 1,6-phosphomutase, EC 5.4.2.6
   beta-D-Glucose 1-phosphate <=> beta-D-Glucose 6-phosphate  (cytosol)
   Genes: csh:Closa_0870 or efc:EFAU004_01493 or efc:EFAU004_00618 or emu:EMQU_1651 or cbut:ATN24_19360 or efc:EFAU004_00407 or efc:EFAU004_02820

2. Sucrose:Phosphate Alpha-D-Glucosyltransferase, EC 2.4.1.7
   Sucrose + Phosphate <=> D-Fructose + Glucose-1-phosphate  (cytosol)
   Genes: dori:FH5T_18340

3. Beta-Fructofuranosidase, EC 3.2.1.26
   H2O + 6-Phosphosucrose <=> D-glucose-6-phosphate + D-Fructose  (cytosol)
   Genes: ecas:ECBG_03033

4. 1,4-alpha-D-Glucan:orthophosphate alpha-D-glucosyltransferase, EC 2.4.1.1
   Amylose + Glucose-1-phosphate <=> Starch + Phosphate  (cytosol)
   Genes: let:O77CONTIG1_04657

5. R06088, EC 3.2.1.20, 3.2.1.26, 3.2.1.48
   H2O + Sucrose <=> FRUCTOSE + ALPHA-D-GLUCOSE  (cytosol)
   Genes: efc:EFAU004_00916 or ecas:ECBG_03033

6. Alpha,Alpha-Trehalose-6-Phosphate Phosphoglucohydrolase, EC 3.2.1.122
   Trehalose 6-phosphate + H2O <=> 6-O-phosphonato-alpha-D-glucopyranose + ALPHA-D-GLUCOSE  (cytosol)
   Genes: efc:EFAU004_00447 or efc:EFAU004_01280 or elp:P12B_c3817

7. Maltose:phosphate 1-beta-D-glucosyltransferase, EC 2.4.1.8
   beta-D-Glucose 1-phosphate + ALPHA-D-GLUCOSE => Maltose + Phosphate  (cytosol)
   Genes: efc:EFAU004_00408

8. maltose glucohydrolase, EC 3.2.1.20
   H2O + Maltose <=> 2 ALPHA-D-GLUCOSE  (cytosol)
   Genes: efc:EFAU004_00916

9. Maltose-6'-phosphate 6-phosphoglucohydrolase, EC 3.2.1.122
   maltose-6-phosphate + H2O <=> ALPHA-D-GLUCOSE + 6-O-phosphonato-alpha-D-glucopyranose  (cytosol)
   Genes: efc:EFAU004_01280 or elp:P12B_c3817

10. Isomaltose 6-alpha-D-glucanohydrolase, EC 3.2.1.10
   Brachiose + H2O <=> beta-D-Glucose + ALPHA-D-GLUCOSE  (cytosol)
   Genes: cbe:Cbei_0735

11. Cellobiose Glucohydrolase, EC 3.2.1.21
   CELB + H2O <=> 2 beta-D-Glucose  (cytosol)
   Genes: noa:BKM31_32915 or efau:EFAU085_02770 or now:GBF35_11770

12. Protein-N(pai)-phosphohistidine:sugar N(pai)-phosphotransferase, EC 2.7.1.69
   Maltose + Protein N-pros-phosphohistidine <=> maltose-6-phosphate + Protein histidine  (cytosol)
   Genes: efc:EFAU004_01279 or efc:EFAU004_00409

13. R06212, EC 2.7.1.69
   Sucrose + Protein N-pros-phosphohistidine <=> 6-Phosphosucrose + Protein histidine  (cytosol)
   Genes: ceu:A7L45_02215 or cpat:CLPA_c29830 or efc:EFAU004_00634 or bson:S101395_00369

14. rxn11965, EC 2.7.1.69
   TRHL + Protein N-pros-phosphohistidine <=> Trehalose 6-phosphate + Protein histidine  (cytosol)
   Genes: vte:BHY08_08340 or efc:EFAU004_00179 or efc:EFAU004_01279

15. Hexokinase, EC 2.7.1.1, 2.7.1.4
   ATP + FRUCTOSE <=> ADP + H+ + 6-O-phosphonato-beta-D-fructofuranose  (cytosol)
   Genes: efc:EFAU004_00683 or ecas:ECBG_03035 or efc:EFAU004_02555

16. D-Glucoside glucohydrolase, EC 3.2.1.21
   D-Glucoside + H2O <=> ROH + D-Glucose  (cytosol)
   Genes: noa:BKM31_32915 or efau:EFAU085_02770 or now:GBF35_11770

Genes: csh:Closa_0870, efc:EFAU004_01493, efc:EFAU004_00618, emu:EMQU_1651, cbut:ATN24_19360, efc:EFAU004_00407, efc:EFAU004_02820, efc:EFAU004_00447, efc:EFAU004_01280, elp:P12B_c3817, dori:FH5T_18340, efc:EFAU004_00408, efc:EFAU004_00916, ecas:ECBG_03033, noa:BKM31_32915, efau:EFAU085_02770, now:GBF35_11770, ceu:A7L45_02215, cpat:CLPA_c29830, efc:EFAU004_00634, bson:S101395_00369, let:O77CONTIG1_04657, efc:EFAU004_00683, ecas:ECBG_03035, efc:EFAU004_02555, cbe:Cbei_0735, vte:BHY08_08340, efc:EFAU004_00179, efc:EFAU004_01279, efc:EFAU004_00409